# Nucleotide excision repair - Streptococcus pneumoniae P1031 (serotype 1)
KEGG pathway spp03420
Organism: Streptococcus pneumoniae P1031 (serotype 1) (Prokaryotes > Bacteria > Bacilli > Streptococcus)
The steps and any description are KEGG's general ones. This genome's genes are matched to them by orthology.
Class: Genetic Information Processing > Replication and repair

Nucleotide excision repair (NER) is a mechanism to recognize and repair bulky DNA damage caused by compounds, environmental carcinogens, and exposure to UV-light. In humans hereditary defects in the NER pathway are linked to at least three diseases: xeroderma pigmentosum (XP), Cockayne syndrome (CS), and trichothiodystrophy (TTD). The repair of damaged DNA involves at least 30 polypeptides within two different sub-pathways of NER known as transcription-coupled repair (TCR-NER) and global genome repair (GGR-NER). TCR refers to the expedited repair of lesions located in the actively transcribed strand of genes by RNA polymerase II (RNAP II). In GGR-NER the first step of damage recognition involves XPC-hHR23B complex together with XPE complex (in prokaryotes, uvrAB complex). The following steps of GGR-NER and TCR-NER are similar.

Genes
* mfd (SPP_0006): transcription-repair coupling factor [K03723; EC 5.6.2.4]
* uvrA (SPP_0242): excinuclease ABC, A subunit [K03701]
* uvrB (SPP_1276): excinuclease ABC, B subunit [K03702]
* uvrC (SPP_0632): excinuclease ABC, C subunit [K03703]
* pcrA (SPP_1093): ATP-dependent DNA helicase PcrA [K03657; EC 5.6.2.4]
* SPP_0095: DNA polymerase I (POL I) [K02335; EC 2.7.7.7]
* ligA (SPP_1122): DNA ligase, NAD-dependent [K01972; EC 6.5.1.2]
